Limosilactobacillus_vaginalis_MAG_02__testmultiplegenomes.RAST.fbamodel (TheMEMOLab/SalmonMicrobialGenomeAtlas_SMGA): Arginine and proline metabolism
Organism: Limosilactobacillus vaginalis
9 reactions and 8 genes.
The model file names no subsystems; reactions are grouped by the subsystem or pathway that their identifiers have in BiGG, VMH, KEGG or MetaCyc, so a group may be only a fragment of its pathway.

reaction | equation | compartment | EC | gene rule | PMID
rxn00179_c0: ATP:L-glutamate 5-phosphotransferase | ATP + L-Glutamate → ADP + L-Glutamyl 5-phosphate | cytosol_0 | 2.7.2.11 | Limosilactobacillus_vaginalis_MAG_02__testmultiplegenomes.RAST.CDS.1006 | -
rxn02373_c0: L glutamate 5 semialdehyde NADP plus 5 oxidoreductase phosphorylating | NADPH + H+ + L-Glutamyl 5-phosphate → NADP + Phosphate + L-Glutamate5-semialdehyde | cytosol_0 | 1.2.1.41 | Limosilactobacillus_vaginalis_MAG_02__testmultiplegenomes.RAST.CDS.1005 or Limosilactobacillus_vaginalis_MAG_02__testmultiplegenomes.RAST.CDS.321 | -
rxn02374_c0: L-glutamate 5-semialdehyde dehydratase (spontaneous) | L-Glutamate5-semialdehyde → H2O + H+ + 1-Pyrroline-5-carboxylate | cytosol_0 | - | unknown gene | -
rxn00931_c0: L-Proline:NADP+ 5-oxidoreductase | NADP + L-Proline ⇌ NADPH + 2 H+ + 1-Pyrroline-5-carboxylate | cytosol_0 | 1.5.1.2 | Limosilactobacillus_vaginalis_MAG_02__testmultiplegenomes.RAST.CDS.935 | -
rxn00929_c0: L-Proline:NAD+ 5-oxidoreductase | NAD + L-Proline ⇌ NADH + 2 H+ + 1-Pyrroline-5-carboxylate | cytosol_0 | 1.5.1.2 | Limosilactobacillus_vaginalis_MAG_02__testmultiplegenomes.RAST.CDS.935 | -
rxn00192_c0: Acetyl-CoA:L-glutamate N-acetyltransferase | Acetyl-CoA + L-Glutamate → CoA + H+ + N-Acetyl-L-glutamate | cytosol_0 | 2.3.1.1 | Limosilactobacillus_vaginalis_MAG_02__testmultiplegenomes.RAST.CDS.1187 | -
rxn02090_c0: Creatinine iminohydrolase | H2O + H+ + Creatinine ⇌ NH3 + N-Methylhydantoin | cytosol_0 | 3.5.4.1, 3.5.4.21 | Limosilactobacillus_vaginalis_MAG_02__testmultiplegenomes.RAST.CDS.272 | -
rxn01019_c0: Carbamoyl-phosphate:L-ornithine carbamoyltransferase | Ornithine + Carbamoylphosphate → Phosphate + H+ + Citrulline | cytosol_0 | 2.1.3.3 | Limosilactobacillus_vaginalis_MAG_02__testmultiplegenomes.RAST.CDS.448 | -
rxn15949_c0: carboxyspermidine carboxy-lyase (spermidine-forming) | H+ + (2S)-2-amino-5-[(3-aminopropyl)amino]pentanoate → CO2 + Spermidine | cytosol_0 | 4.1.1.-, 4.1.1.96 | Limosilactobacillus_vaginalis_MAG_02__testmultiplegenomes.RAST.CDS.94 | -